Pentose phosphate pathway in Latilactobacillus curvatus
Subsystem of Latilactobacillus_curvatus_ELA214059_testmultiplegenomes (TheMEMOLab/SalmonMicrobialGenomeAtlas_SMGA), a genome-scale metabolic model of Latilactobacillus curvatus. It holds 10 reactions and 9 genes.
The model file names no subsystems; reactions are grouped by the subsystem or pathway that their identifiers have in BiGG, VMH, KEGG or MetaCyc, so a group may be only a fragment of its pathway.

1. ATP D ribose 5 phosphotransferase (R_rxn00772), EC 2.7.1.15
   ATP + D-Ribose -> ADP + H+ + Alpha-D-Ribose 5-phosphate  (cytosol)
   Genes: Latilactobacillus_curvatus_ELA214059__testmultiplegenomes.RAST.CDS.1045

2. ATP D ribose 5 phosphate diphosphotransferase (R_rxn00770), EC 2.7.6.1
   ATP + Alpha-D-Ribose 5-phosphate <-> H+ + AMP + 5-Phospho-alpha-D-ribose 1-diphosphate  (cytosol)
   Genes: Latilactobacillus_curvatus_ELA214059__testmultiplegenomes.RAST.CDS.253

3. D ribose 5 phosphate aldose ketose isomerase (R_rxn00777), EC 5.3.1.6
   Alpha-D-Ribose 5-phosphate <-> D-Ribulose 5-phosphate  (cytosol)
   Genes: Latilactobacillus_curvatus_ELA214059__testmultiplegenomes.RAST.CDS.79

4. D Ribulose 5 phosphate 3 epimerase (R_rxn01116), EC 5.1.3.1
   D-Ribulose 5-phosphate <-> D-Xylulose 5-phosphate  (cytosol)
   Genes: Latilactobacillus_curvatus_ELA214059__testmultiplegenomes.RAST.CDS.799

5. D Xylulose 5 phosphate D glyceraldehyde 3 phosphate lyase adding phosphate acetyl phosphate forming (R_rxn01187), EC 4.1.2.22, 4.1.2.9
   Phosphate + D-Xylulose 5-phosphate -> H2O + Acetyl phosphate + Glyceraldehyde 3-phosphate  (cytosol)
   Genes: Latilactobacillus_curvatus_ELA214059__testmultiplegenomes.RAST.CDS.102

6. ATP D Gluconate 6 phosphotransferase (R_rxn01275), EC 2.7.1.12
   ATP + D-Gluconate -> ADP + H+ + 6-Phospho-D-gluconate  (cytosol)
   Genes: Latilactobacillus_curvatus_ELA214059__testmultiplegenomes.RAST.CDS.98

7. 6 phospho D gluconate NADP plus 2 oxidoreductase decarboxylating (R_rxn01115), EC 1.1.1.351, 1.1.1.44
   NADP+ + 6-Phospho-D-gluconate -> CO2 + NADPH + D-Ribulose 5-phosphate  (cytosol)
   Genes: (Latilactobacillus_curvatus_ELA214059__testmultiplegenomes.RAST.CDS.487 or Latilactobacillus_curvatus_ELA214059__testmultiplegenomes.RAST.CDS.99) or (Latilactobacillus_curvatus_ELA214059__testmultiplegenomes.RAST.CDS.487 or Latilactobacillus_curvatus_ELA214059__testmultiplegenomes.RAST.CDS.99)

8. sedoheptulose 7 phosphate D glyceraldehyde 3 phosphate glyceronetransferase (R_rxn01333), EC 2.2.1.2
   D-Fructose 6-phosphate + D-Erythrose 4-phosphate -> Glyceraldehyde 3-phosphate + Sedoheptulose 7-phosphate  (cytosol)
   Genes: unknown gene

9. 6 Phospho D glucono 1 5 lactone lactonohydrolase (R_rxn01476), EC 3.1.1.31
   H2O + 6-phospho-D-glucono-1,5-lactone -> H+ + 6-Phospho-D-gluconate  (cytosol)
   Genes: Latilactobacillus_curvatus_ELA214059__testmultiplegenomes.RAST.CDS.1161

10. R02750 (R_rxn01987), EC 2.7.1.15
   ADP + H+ + 2-Deoxy-D-ribose 5-phosphate <-> ATP + Deoxyribose  (cytosol)
   Genes: Latilactobacillus_curvatus_ELA214059__testmultiplegenomes.RAST.CDS.1045